pentose phosphate pathway (non-oxidative branch) in Bacteroides fragilis YCH46
Subsystem of Generated by homology with MetaCyc database (JunGeng/Microbiota-D3), a genome-scale metabolic model of Bacteroides fragilis YCH46. It holds 4 reactions and 3 genes.

- D-erythrose 4-phosphate + D-xylulose 5-phosphate ⇌ beta-D-fructofuranose 6-phosphate + D-glyceraldehyde 3-phosphate in the system. transketolase;D-fructose 6-phosphate:D-glyceraldehyde-3-phosphate glycolaldehydetransferase (EC 2.2.1.1), encoded by YP_098934.1.
- Sedoheptulose7-phosphate + D-glyceraldehyde 3-phosphate ⇌ ribose-5-phosphate + D-xylulose 5-phosphate in the system. transketolase;sedoheptulose-7-phosphate:D-glyceraldehyde-3-phosphate glycoaldehyde transferase (EC 2.2.1.1), encoded by YP_098934.1.
- ribose-5-phosphate ⇌ D-ribulose 5-phosphate in the system. ribose-5-phosphate isomerase;ribose-5-phosphate isomerase A;ribose 5-phosphate isomerase (EC 5.3.1.6), encoded by YP_098933.1.
- D-ribulose 5-phosphate ⇌ D-xylulose 5-phosphate in the system. ribulose-phosphate 3-epimerase;ribulose phosphate 3-epimerase;pentose-5-phosphate 3-epimerase (EC 5.1.3.1), encoded by YP_101178.1.

Genes: YP_098934.1, YP_101178.1, YP_098933.1